Gut microbiome atlas model msp_0216: Streptomycin biosynthesis
Organism: Odoribacter laneus (metagenomic species pangenome msp_0216)
7 reactions.
The model file names no subsystems; reactions are grouped by the subsystem or pathway that their identifiers have in BiGG, VMH, KEGG or MetaCyc, so a group may be only a fragment of its pathway.

1. ATP:D-glucose 6-phosphotransferase (rxn00216), EC 2.7.1.1, 2.7.1.2
   ATP + D-Glucose → ADP + D-glucose-6-phosphate  (cytosol)

2. myo-Inositol:NAD+ 2-oxidoreductase (rxn00879), EC 1.1.1.18
   NADH + H+ + 2-Inosose → NAD + L-Inositol  (cytosol)

3. 1D-myo-Inositol 3-phosphate phosphahydrolase (rxn00883), EC 3.1.3.25
   H2O + Inositol 3-phosphate → Phosphate + H+ + L-Inositol  (cytosol)

4. dTTP:alpha-D-glucose-1-phosphate thymidylyltransferase (rxn01675), EC 2.7.7.24, 2.7.7.33
   Glucose-1-phosphate + TTP ⇌ PPi + dTDPglucose  (cytosol)

5. dTDPglucose 4,6-hydro-lyase (rxn01997), EC 4.2.1.46
   dTDPglucose → H2O + dTDP-4-oxo-6-deoxy-D-glucose  (cytosol)

6. dTDP-4-dehydro-6-deoxy-D-glucose 3,5-epimerase (rxn02000), EC 5.1.3.13
   dTDP-4-oxo-6-deoxy-D-glucose ⇌ dTDP-4-oxo-L-rhamnose  (cytosol)

7. dTDP-6-deoxy-L-mannose:NADP+ 4-oxidoreductase (rxn02003), EC 1.1.1.133
   NADPH + H+ + dTDP-4-oxo-L-rhamnose → NADP + dTDP-rhamnose  (cytosol)